Phenylalanine, tyrosine and tryptophan biosynthesis in an organism or community that the file does not name
Subsystem of bin80.mdl (vicru93/Community-scale-metabolic-modelling-in-AD), a genome-scale metabolic model of an organism or community that the file does not name. It holds 3 reactions.
The model file names no subsystems; reactions are grouped by the subsystem or pathway that their identifiers have in BiGG, VMH, KEGG or MetaCyc, so a group may be only a fragment of its pathway.

- Chorismate → Prephenate in the cytosol. Chorismate pyruvatemutase (EC 5.4.99.5), no gene assigned. Rhea 13900; KEGG R01715; MetaNetX MNXR96708.
- Prephenate + NADP → p-hydroxyphenylpyruvate + NADPH + CO2 in the cytosol. Prephenate:NADP+ oxidoreductase(decarboxylating) (EC 1.3.1.13), no gene assigned. Rhea 21643; KEGG R01730; MetaNetX MNXR103122.
- H+ + Prephenate → H2O + CO2 + Phenylpyruvate in the cytosol. prephenate hydro-lyase (decarboxylating; phenylpyruvate-forming) (EC 4.2.1.91, 4.2.1.51), no gene assigned. Rhea 21651; KEGG R01373; MetaNetX MNXR126086, MNXR138717.